One subsystem of AGORA2 Helicobacter pylori Hp P 3b, a genome-scale metabolic model of Helicobacter pylori Hp P 3b, version 2.01: 9 reactions and 7 genes.
Reactions are grouped by the subsystem they have in other AGORA2 strains.

1. acetyl-CoA C-acyltransferase (butanoyl-CoA) (r), EC 2.3.1.16
   Acetyl-CoA + Butanoyl-CoA ⇌ 3-Oxohexanoyl-CoA + CoA  (cytoplasm)
   Genes: AYS51_RS03305 or WP_001006828.1 or AYS51_RS03305
   MetaNetX MNXR343

2. acetyl-CoA C-acyltransferase (hexanoyl-CoA) (r), EC 2.3.1.16
   Acetyl-CoA + Hexanoyl-CoA (n-C6:0CoA) ⇌ 3-Oxooctanoyl-CoA + CoA  (cytoplasm)
   Genes: AYS51_RS03305
   MetaNetX MNXR344

3. acetyl-CoA C-acyltransferase (octanoyl-CoA) (r), EC 2.3.1.16
   Acetyl-CoA + Octanoyl-CoA (n-C8:0CoA) ⇌ 3-Oxodecanoyl-CoA + CoA  (cytoplasm)
   Genes: AYS51_RS03305
   MetaNetX MNXR345

4. acetyl-CoA C-acyltransferase (decanoyl-CoA) (r), EC 2.3.1.16
   Acetyl-CoA + Decanoyl-CoA (n-C10:0CoA) ⇌ 3-Oxododecanoyl-CoA + CoA  (cytoplasm)
   Genes: AYS51_RS03305
   MetaNetX MNXR346

5. acetyl-CoA C-acyltransferase (dodecanoyl-CoA) (r), EC 2.3.1.16
   Acetyl-CoA + Dodecanoyl-CoA (n-C12:0CoA) ⇌ 3-Oxotetradecanoyl-CoA + CoA  (cytoplasm)
   Genes: AYS51_RS03305
   MetaNetX MNXR347

6. acetyl-CoA C-acyltransferase (tetradecanoyl-CoA) (r), EC 2.3.1.16
   Acetyl-CoA + Tetradecanoyl-CoA (n-C14:0CoA) ⇌ 3-oxopalmitoyl-CoA(4-) + CoA  (cytoplasm)
   Genes: AYS51_RS03305
   MetaNetX MNXR348

7. O-Acylcarnitine acylhydrolase
   H2O + O-Acylcarnitine ⇌ R total + L-Carnitine + H+  (cytoplasm)
   Genes: WP_000542141.1

8. Acetyl Coenzyme A Acp Transacylase, EC 2.3.1.38
   acyl carrier protein + Acetyl-CoA ⇌ Acetyl-ACP + CoA  (cytoplasm)
   Genes: AYS51_RS02615 and AYS51_RS00955
   MetaNetX MNXR35617

9. Palmitoyl-CoA:retinol O-acyltransferase
   O2 + Palmitoyl-CoA (n-C16:0CoA) + All-trans-Retinol → Retinyl Palmitate + CoA + H2O  (cytoplasm)
   Genes: AYS51_RS04800 or WP_000839411.1

Genes: AYS51_RS03305, WP_001006828.1, WP_000542141.1, AYS51_RS02615, AYS51_RS00955, AYS51_RS04800, WP_000839411.1

Subsystem: Fatty acid oxidation